# Metabolic pathways - Burkholderia multivorans ATCC 17616 (Tohoku) (part 1 of 10)
KEGG pathway bmj01100
Organism: Burkholderia multivorans ATCC 17616 (Tohoku) (Prokaryotes > Bacteria > Betaproteobacteria > Burkholderia)
The steps and any description are KEGG's general ones. This genome's genes are matched to them by orthology.
Class: Pathway map

Fatty acid biosynthesis, elongation (module M00083, complete in this genome):
(1) Acetyl-[acyl-carrier protein] + Malonyl-[acyl-carrier protein] <=> Acetoacetyl-[acp]. Acetyl-[acyl-carrier protein] + Malonyl-[acyl-carrier protein] <=> Acetoacetyl-[acp] + CO2 + Acyl-carrier protein (R04355, EC 2.3.1.179). Catalysed by 3-oxoacyl-[acyl-carrier-protein] synthase II: fabF (BMULJ_01062).
(2) Acetoacetyl-[acp] <=> (3R)-3-Hydroxybutanoyl-[acyl-carrier protein]. (3R)-3-Hydroxybutanoyl-[acyl-carrier protein] + NADP+ <=> Acetoacetyl-[acp] + NADPH + H+ (R04533, EC 1.1.1.100). Catalysed by 3-oxoacyl-[acyl-carrier protein] reductase: fabG (BMULJ_01060), fabG (BMULJ_01344), fabG (BMULJ_02278), BMULJ_02353, fabG (BMULJ_02385), fabG (BMULJ_02445), BMULJ_03429, fabG (BMULJ_04714), BMULJ_04753.
(3) (3R)-3-Hydroxybutanoyl-[acyl-carrier protein] <=> But-2-enoyl-[acyl-carrier protein]. (3R)-3-Hydroxybutanoyl-[acyl-carrier protein] <=> But-2-enoyl-[acyl-carrier protein] + H2O (R04428, EC 4.2.1.59). Catalysed by 3-hydroxyacyl-[acyl-carrier-protein] dehydratase: fabZ (BMULJ_01979).
(4) But-2-enoyl-[acyl-carrier protein] <=> Butyryl-[acp]. Butyryl-[acp] + NAD+ <=> But-2-enoyl-[acyl-carrier protein] + NADH + H+ (R04429, EC 1.3.1.9). Catalysed by enoyl-[acyl-carrier protein] reductase I: fabI (BMULJ_05779); enoyl-[acyl-carrier protein] reductase / trans-2-enoyl-CoA reductase (NAD+): BMULJ_05202. Alternatively: Butyryl-[acp] + NADP+ <=> But-2-enoyl-[acyl-carrier protein] + NADPH + H+ (R04430, EC 1.3.1.10). Catalysed by enoyl-[acyl-carrier protein] reductase I: fabI.
(5) Butyryl-[acp] + Malonyl-[acyl-carrier protein] <=> 3-Oxohexanoyl-[acp]. Butyryl-[acp] + Malonyl-[acyl-carrier protein] <=> 3-Oxohexanoyl-[acp] + CO2 + Acyl-carrier protein (R04952, EC 2.3.1.179). Catalysed by 3-oxoacyl-[acyl-carrier-protein] synthase II: fabF.
(6) 3-Oxohexanoyl-[acp] <=> (3R)-3-Hydroxyhexanoyl-[acyl-carrier protein]. (3R)-3-Hydroxyhexanoyl-[acyl-carrier protein] + NADP+ <=> 3-Oxohexanoyl-[acp] + NADPH + H+ (R04953, EC 1.1.1.100). Catalysed by 3-oxoacyl-[acyl-carrier protein] reductase: fabG, BMULJ_02353, BMULJ_03429, BMULJ_04753.
(7) (3R)-3-Hydroxyhexanoyl-[acyl-carrier protein] <=> trans-Hex-2-enoyl-[acp]. (3R)-3-Hydroxyhexanoyl-[acyl-carrier protein] <=> trans-Hex-2-enoyl-[acp] + H2O (R04954, EC 4.2.1.59). Catalysed by 3-hydroxyacyl-[acyl-carrier-protein] dehydratase: fabZ.
(8) trans-Hex-2-enoyl-[acp] <=> Hexanoyl-[acp]. Hexanoyl-[acp] + NAD+ <=> trans-Hex-2-enoyl-[acp] + NADH + H+ (R04955, EC 1.3.1.9). Catalysed by enoyl-[acyl-carrier protein] reductase I: fabI; enoyl-[acyl-carrier protein] reductase / trans-2-enoyl-CoA reductase (NAD+): BMULJ_05202. Alternatively: Hexanoyl-[acp] + NADP+ <=> trans-Hex-2-enoyl-[acp] + NADPH + H+ (R04956, EC 1.3.1.10). Catalysed by enoyl-[acyl-carrier protein] reductase I: fabI.
(9) Hexanoyl-[acp] + Malonyl-[acyl-carrier protein] <=> 3-Oxooctanoyl-[acp]. Hexanoyl-[acp] + Malonyl-[acyl-carrier protein] <=> 3-Oxooctanoyl-[acp] + CO2 + Acyl-carrier protein (R04957, EC 2.3.1.179). Catalysed by 3-oxoacyl-[acyl-carrier-protein] synthase II: fabF.
(10) 3-Oxooctanoyl-[acp] <=> (3R)-3-Hydroxyoctanoyl-[acyl-carrier protein]. (3R)-3-Hydroxyoctanoyl-[acyl-carrier protein] + NADP+ <=> 3-Oxooctanoyl-[acp] + NADPH + H+ (R04536, EC 1.1.1.100). Catalysed by 3-oxoacyl-[acyl-carrier protein] reductase: fabG, BMULJ_02353, BMULJ_03429, BMULJ_04753.
(11) (3R)-3-Hydroxyoctanoyl-[acyl-carrier protein] <=> trans-Oct-2-enoyl-[acp]. (3R)-3-Hydroxyoctanoyl-[acyl-carrier protein] <=> trans-Oct-2-enoyl-[acp] + H2O (R04537, EC 4.2.1.59). Catalysed by 3-hydroxyacyl-[acyl-carrier-protein] dehydratase: fabZ.
(12) trans-Oct-2-enoyl-[acp] <=> Octanoyl-[acp]. Octanoyl-[acp] + NAD+ <=> trans-Oct-2-enoyl-[acp] + NADH + H+ (R04958, EC 1.3.1.9). Catalysed by enoyl-[acyl-carrier protein] reductase I: fabI; enoyl-[acyl-carrier protein] reductase / trans-2-enoyl-CoA reductase (NAD+): BMULJ_05202. Alternatively: Octanoyl-[acp] + NADP+ <=> trans-Oct-2-enoyl-[acp] + NADPH + H+ (R04959, EC 1.3.1.10). Catalysed by enoyl-[acyl-carrier protein] reductase I: fabI.
(13) Octanoyl-[acp] + Malonyl-[acyl-carrier protein] <=> 3-Oxodecanoyl-[acp]. Octanoyl-[acp] + Malonyl-[acyl-carrier protein] <=> 3-Oxodecanoyl-[acp] + CO2 + Acyl-carrier protein (R04960, EC 2.3.1.179). Catalysed by 3-oxoacyl-[acyl-carrier-protein] synthase II: fabF.
(14) 3-Oxodecanoyl-[acp] <=> (3R)-3-Hydroxydecanoyl-[acyl-carrier protein]. (3R)-3-Hydroxydecanoyl-[acyl-carrier protein] + NADP+ <=> 3-Oxodecanoyl-[acp] + NADPH (R04534, EC 1.1.1.100). Catalysed by 3-oxoacyl-[acyl-carrier protein] reductase: fabG, BMULJ_02353, BMULJ_03429, BMULJ_04753.
(15) (3R)-3-Hydroxydecanoyl-[acyl-carrier protein] <=> trans-Dec-2-enoyl-[acp]. (3R)-3-Hydroxydecanoyl-[acyl-carrier protein] <=> trans-Dec-2-enoyl-[acp] + H2O (R04535, EC 4.2.1.59). Catalysed by 3-hydroxyacyl-[acyl-carrier-protein] dehydratase: fabZ.
(16) trans-Dec-2-enoyl-[acp] <=> Decanoyl-[acp]. Decanoyl-[acp] + NAD+ <=> trans-Dec-2-enoyl-[acp] + NADH + H+ (R04961, EC 1.3.1.9). Catalysed by enoyl-[acyl-carrier protein] reductase I: fabI; enoyl-[acyl-carrier protein] reductase / trans-2-enoyl-CoA reductase (NAD+): BMULJ_05202. Alternatively: Decanoyl-[acp] + NADP+ <=> trans-Dec-2-enoyl-[acp] + NADPH + H+ (R04962, EC 1.3.1.10). Catalysed by enoyl-[acyl-carrier protein] reductase I: fabI.
(17) Decanoyl-[acp] + Malonyl-[acyl-carrier protein] <=> 3-Oxododecanoyl-[acp]. Decanoyl-[acp] + Malonyl-[acyl-carrier protein] <=> 3-Oxododecanoyl-[acp] + CO2 + Acyl-carrier protein (R04963, EC 2.3.1.179). Catalysed by 3-oxoacyl-[acyl-carrier-protein] synthase II: fabF.
(18) 3-Oxododecanoyl-[acp] <=> (3R)-3-Hydroxydodecanoyl-[acyl-carrier protein]. (3R)-3-Hydroxydodecanoyl-[acyl-carrier protein] + NADP+ <=> 3-Oxododecanoyl-[acp] + NADPH + H+ (R04964, EC 1.1.1.100). Catalysed by 3-oxoacyl-[acyl-carrier protein] reductase: fabG, BMULJ_02353, BMULJ_03429, BMULJ_04753.
(19) (3R)-3-Hydroxydodecanoyl-[acyl-carrier protein] <=> trans-Dodec-2-enoyl-[acp]. (3R)-3-Hydroxydodecanoyl-[acyl-carrier protein] <=> trans-Dodec-2-enoyl-[acp] + H2O (R04965, EC 4.2.1.59). Catalysed by 3-hydroxyacyl-[acyl-carrier-protein] dehydratase: fabZ.
(20) trans-Dodec-2-enoyl-[acp] <=> Dodecanoyl-[acyl-carrier protein]. Dodecanoyl-[acyl-carrier protein] + NAD+ <=> trans-Dodec-2-enoyl-[acp] + NADH + H+ (R04724, EC 1.3.1.9). Catalysed by enoyl-[acyl-carrier protein] reductase I: fabI; enoyl-[acyl-carrier protein] reductase / trans-2-enoyl-CoA reductase (NAD+): BMULJ_05202. Alternatively: Dodecanoyl-[acyl-carrier protein] + NADP+ <=> trans-Dodec-2-enoyl-[acp] + NADPH + H+ (R04725, EC 1.3.1.10). Catalysed by enoyl-[acyl-carrier protein] reductase I: fabI.
(21) Dodecanoyl-[acyl-carrier protein] + Malonyl-[acyl-carrier protein] <=> 3-Oxotetradecanoyl-[acp]. Dodecanoyl-[acyl-carrier protein] + Malonyl-[acyl-carrier protein] <=> 3-Oxotetradecanoyl-[acp] + CO2 + Acyl-carrier protein (R04726, EC 2.3.1.179). Catalysed by 3-oxoacyl-[acyl-carrier-protein] synthase II: fabF.
(22) 3-Oxotetradecanoyl-[acp] <=> (3R)-3-Hydroxytetradecanoyl-[acyl-carrier protein]. (3R)-3-Hydroxytetradecanoyl-[acyl-carrier protein] + NADP+ <=> 3-Oxotetradecanoyl-[acp] + NADPH + H+ (R04566, EC 1.1.1.100). Catalysed by 3-oxoacyl-[acyl-carrier protein] reductase: fabG, BMULJ_02353, BMULJ_03429, BMULJ_04753.
(23) (3R)-3-Hydroxytetradecanoyl-[acyl-carrier protein] <=> trans-Tetradec-2-enoyl-[acp]. (3R)-3-Hydroxytetradecanoyl-[acyl-carrier protein] <=> trans-Tetradec-2-enoyl-[acp] + H2O (R04568, EC 4.2.1.59). Catalysed by 3-hydroxyacyl-[acyl-carrier-protein] dehydratase: fabZ.
(24) trans-Tetradec-2-enoyl-[acp] <=> Tetradecanoyl-[acp]. Tetradecanoyl-[acp] + NAD+ <=> trans-Tetradec-2-enoyl-[acp] + NADH + H+ (R04966, EC 1.3.1.9). Catalysed by enoyl-[acyl-carrier protein] reductase I: fabI; enoyl-[acyl-carrier protein] reductase / trans-2-enoyl-CoA reductase (NAD+): BMULJ_05202. Alternatively: Tetradecanoyl-[acp] + NADP+ <=> trans-Tetradec-2-enoyl-[acp] + NADPH + H+ (R04967, EC 1.3.1.10). Catalysed by enoyl-[acyl-carrier protein] reductase I: fabI.
(25) Tetradecanoyl-[acp] + Malonyl-[acyl-carrier protein] <=> 3-Oxohexadecanoyl-[acp]. Tetradecanoyl-[acp] + Malonyl-[acyl-carrier protein] <=> 3-Oxohexadecanoyl-[acp] + CO2 + Acyl-carrier protein (R04968, EC 2.3.1.179). Catalysed by 3-oxoacyl-[acyl-carrier-protein] synthase II: fabF.
(26) 3-Oxohexadecanoyl-[acp] <=> (3R)-3-Hydroxypalmitoyl-[acyl-carrier protein]. (3R)-3-Hydroxypalmitoyl-[acyl-carrier protein] + NADP+ <=> 3-Oxohexadecanoyl-[acp] + NADPH + H+ (R04543, EC 1.1.1.100). Catalysed by 3-oxoacyl-[acyl-carrier protein] reductase: fabG, BMULJ_02353, BMULJ_03429, BMULJ_04753.
(27) (3R)-3-Hydroxypalmitoyl-[acyl-carrier protein] <=> trans-Hexadec-2-enoyl-[acp]. (3R)-3-Hydroxypalmitoyl-[acyl-carrier protein] <=> trans-Hexadec-2-enoyl-[acp] + H2O (R04544, EC 4.2.1.59). Catalysed by 3-hydroxyacyl-[acyl-carrier-protein] dehydratase: fabZ.
(28) trans-Hexadec-2-enoyl-[acp] <=> Hexadecanoyl-[acp]. Hexadecanoyl-[acp] + NAD+ <=> trans-Hexadec-2-enoyl-[acp] + NADH + H+ (R04969, EC 1.3.1.9). Catalysed by enoyl-[acyl-carrier protein] reductase I: fabI; enoyl-[acyl-carrier protein] reductase / trans-2-enoyl-CoA reductase (NAD+): BMULJ_05202. Alternatively: Hexadecanoyl-[acp] + NADP+ <=> trans-Hexadec-2-enoyl-[acp] + NADPH + H+ (R04970, EC 1.3.1.10). Catalysed by enoyl-[acyl-carrier protein] reductase I: fabI.

beta-Oxidation (module M00087, complete in this genome):
(1) Palmitoyl-CoA <=> trans-Hexadec-2-enoyl-CoA. Palmitoyl-CoA + FAD <=> trans-Hexadec-2-enoyl-CoA + FADH2 (R01279, EC 1.3.8.7). Catalysed by acyl-CoA dehydrogenase: acd (BMULJ_01671), acd (BMULJ_03249), acd (BMULJ_04115).
(2) trans-Hexadec-2-enoyl-CoA <=> (S)-3-Hydroxyhexadecanoyl-CoA. (S)-3-Hydroxyhexadecanoyl-CoA <=> trans-Hexadec-2-enoyl-CoA + H2O (R04738, EC 4.2.1.17). Catalysed by enoyl-CoA hydratase: paaG (BMULJ_00383).
(3) (S)-3-Hydroxyhexadecanoyl-CoA <=> 3-Oxopalmitoyl-CoA. (S)-3-Hydroxyhexadecanoyl-CoA + NAD+ <=> 3-Oxopalmitoyl-CoA + NADH + H+ (R04737, EC 1.1.1.35). Catalysed by 3-hydroxyacyl-CoA dehydrogenase: fadB (BMULJ_01875), fadB (BMULJ_02682), fadB (BMULJ_02831).
(4) 3-Oxopalmitoyl-CoA <=> Tetradecanoyl-CoA + Acetyl-CoA. Tetradecanoyl-CoA + Acetyl-CoA <=> CoA + 3-Oxopalmitoyl-CoA (R03991, EC 2.3.1.16). Catalysed by acetyl-CoA acyltransferase: fadA (BMULJ_01873), fadA (BMULJ_02681).
(5) Tetradecanoyl-CoA <=> trans-Tetradec-2-enoyl-CoA. Tetradecanoyl-CoA + FAD <=> trans-Tetradec-2-enoyl-CoA + FADH2 (R03990, EC 1.3.8.7). Catalysed by acyl-CoA dehydrogenase: acd.
(6) trans-Tetradec-2-enoyl-CoA <=> (S)-3-Hydroxytetradecanoyl-CoA. (S)-3-Hydroxytetradecanoyl-CoA <=> trans-Tetradec-2-enoyl-CoA + H2O (R04740, EC 4.2.1.17). Catalysed by enoyl-CoA hydratase: paaG.
(7) (S)-3-Hydroxytetradecanoyl-CoA <=> 3-Oxotetradecanoyl-CoA. (S)-3-Hydroxytetradecanoyl-CoA + NAD+ <=> 3-Oxotetradecanoyl-CoA + NADH (R04739, EC 1.1.1.35). Catalysed by 3-hydroxyacyl-CoA dehydrogenase: fadB.
(8) 3-Oxotetradecanoyl-CoA <=> Lauroyl-CoA + Acetyl-CoA. Lauroyl-CoA + Acetyl-CoA <=> CoA + 3-Oxotetradecanoyl-CoA (R03858, EC 2.3.1.16). Catalysed by acetyl-CoA acyltransferase: fadA.
(9) Lauroyl-CoA <=> 2-trans-Dodecenoyl-CoA. Lauroyl-CoA + FAD <=> 2-trans-Dodecenoyl-CoA + FADH2 (R03857, EC 1.3.8.7). Catalysed by acyl-CoA dehydrogenase: acd.
(10) 2-trans-Dodecenoyl-CoA <=> (S)-3-Hydroxydodecanoyl-CoA. (S)-3-Hydroxydodecanoyl-CoA <=> 2-trans-Dodecenoyl-CoA + H2O (R04170, EC 4.2.1.17). Catalysed by enoyl-CoA hydratase: paaG.
(11) (S)-3-Hydroxydodecanoyl-CoA <=> 3-Oxododecanoyl-CoA. (S)-3-Hydroxydodecanoyl-CoA + NAD+ <=> 3-Oxododecanoyl-CoA + NADH + H+ (R04741, EC 1.1.1.35). Catalysed by 3-hydroxyacyl-CoA dehydrogenase: fadB.
(12) 3-Oxododecanoyl-CoA <=> Decanoyl-CoA + Acetyl-CoA. Decanoyl-CoA + Acetyl-CoA <=> CoA + 3-Oxododecanoyl-CoA (R04742, EC 2.3.1.16). Catalysed by acetyl-CoA acyltransferase: fadA.
(13) Decanoyl-CoA <=> trans-Dec-2-enoyl-CoA. Decanoyl-CoA + FAD <=> trans-Dec-2-enoyl-CoA + FADH2 (R04754, EC 1.3.8.7). Catalysed by acyl-CoA dehydrogenase: acd.
(14) trans-Dec-2-enoyl-CoA <=> (S)-Hydroxydecanoyl-CoA. (S)-Hydroxydecanoyl-CoA <=> trans-Dec-2-enoyl-CoA + H2O (R04744, EC 4.2.1.17). Catalysed by enoyl-CoA hydratase: paaG.
(15) (S)-Hydroxydecanoyl-CoA <=> 3-Oxodecanoyl-CoA. (S)-Hydroxydecanoyl-CoA + NAD+ <=> 3-Oxodecanoyl-CoA + NADH + H+ (R04743, EC 1.1.1.35). Catalysed by 3-hydroxyacyl-CoA dehydrogenase: fadB.
(16) 3-Oxodecanoyl-CoA <=> Octanoyl-CoA + Acetyl-CoA. Octanoyl-CoA + Acetyl-CoA <=> CoA + 3-Oxodecanoyl-CoA (R03778, EC 2.3.1.16). Catalysed by acetyl-CoA acyltransferase: fadA.
(17) Octanoyl-CoA <=> trans-Oct-2-enoyl-CoA. Octanoyl-CoA + FAD <=> trans-Oct-2-enoyl-CoA + FADH2 (R03777, EC 1.3.8.7). Catalysed by acyl-CoA dehydrogenase: acd.
(18) trans-Oct-2-enoyl-CoA <=> (S)-3-Hydroxyoctanoyl-CoA. (S)-3-Hydroxyoctanoyl-CoA <=> trans-Oct-2-enoyl-CoA + H2O (R04746, EC 4.2.1.17). Catalysed by enoyl-CoA hydratase: paaG.
(19) (S)-3-Hydroxyoctanoyl-CoA <=> 3-Oxooctanoyl-CoA. (S)-3-Hydroxyoctanoyl-CoA + NAD+ <=> 3-Oxooctanoyl-CoA + NADH + H+ (R04745, EC 1.1.1.35). Catalysed by 3-hydroxyacyl-CoA dehydrogenase: fadB.
(20) 3-Oxooctanoyl-CoA <=> Hexanoyl-CoA + Acetyl-CoA. Hexanoyl-CoA + Acetyl-CoA <=> CoA + 3-Oxooctanoyl-CoA (R04747, EC 2.3.1.16). Catalysed by acetyl-CoA acyltransferase: fadA.
(21) Hexanoyl-CoA <=> trans-Hex-2-enoyl-CoA. Hexanoyl-CoA + FAD <=> trans-Hex-2-enoyl-CoA + FADH2 (R04751, EC 1.3.8.7). Catalysed by acyl-CoA dehydrogenase: acd.
(22) trans-Hex-2-enoyl-CoA <=> (S)-Hydroxyhexanoyl-CoA. (S)-Hydroxyhexanoyl-CoA <=> trans-Hex-2-enoyl-CoA + H2O (R04749, EC 4.2.1.17). Catalysed by enoyl-CoA hydratase: paaG.
(23) (S)-Hydroxyhexanoyl-CoA <=> 3-Oxohexanoyl-CoA. (S)-Hydroxyhexanoyl-CoA + NAD+ <=> 3-Oxohexanoyl-CoA + NADH + H+ (R04748, EC 1.1.1.35). Catalysed by 3-hydroxyacyl-CoA dehydrogenase: fadB.
(24) 3-Oxohexanoyl-CoA <=> Butanoyl-CoA + Acetyl-CoA. Acetyl-CoA + Butanoyl-CoA <=> CoA + 3-Oxohexanoyl-CoA (R01177, EC 2.3.1.16, 2.3.1.9). Catalysed by acetyl-CoA C-acetyltransferase: fadA (BMULJ_00771), atoB (BMULJ_01758), fadA, atoB (BMULJ_02717), atoB (BMULJ_06133), atoB (BMULJ_06151); acetyl-CoA acyltransferase: fadA.
(25) Butanoyl-CoA <=> Crotonoyl-CoA. Butanoyl-CoA + FAD <=> FADH2 + Crotonoyl-CoA (R01175, EC 1.3.8.7). Catalysed by acyl-CoA dehydrogenase: acd.
(26) Crotonoyl-CoA <=> (S)-3-Hydroxybutanoyl-CoA. (S)-3-Hydroxybutanoyl-CoA <=> Crotonoyl-CoA + H2O (R03026, EC 4.2.1.17). Catalysed by enoyl-CoA hydratase: paaG.
(27) (S)-3-Hydroxybutanoyl-CoA <=> Acetoacetyl-CoA. (S)-3-Hydroxybutanoyl-CoA + NAD+ <=> Acetoacetyl-CoA + NADH + H+ (R01975, EC 1.1.1.35). Catalysed by 3-hydroxyacyl-CoA dehydrogenase: fadB.
(28) Acetoacetyl-CoA <=> Acetyl-CoA. 2 Acetyl-CoA <=> CoA + Acetoacetyl-CoA (R00238, EC 2.3.1.16, 2.3.1.9). Catalysed by acetyl-CoA C-acetyltransferase: fadA, atoB; acetyl-CoA acyltransferase: fadA.

Citrate cycle (TCA cycle, Krebs cycle) (module M00009, complete in this genome):
(1) Acetyl-CoA + Oxaloacetate <=> Citrate. Citrate + CoA <=> Acetyl-CoA + H2O + Oxaloacetate (R00351, EC 2.3.3.1, 2.3.3.5). Catalysed by citrate synthase: gltA (BMULJ_02499), gltA (BMULJ_03869); 2-methylcitrate synthase: prpC (BMULJ_05237).
(2) Citrate <=> Isocitrate. Citrate <=> cis-Aconitate + H2O (R01325, EC 4.2.1.3). Catalysed by aconitate hydratase: acnA (BMULJ_03858); aconitate hydratase 2 / 2-methylisocitrate dehydratase: acnB (BMULJ_03368). Then: Isocitrate <=> cis-Aconitate + H2O (R01900, EC 4.2.1.3). Catalysed by aconitate hydratase: acnA; aconitate hydratase 2 / 2-methylisocitrate dehydratase: acnB. Alternatively: Citrate <=> Isocitrate (R01324, EC 4.2.1.3). Catalysed by aconitate hydratase: acnA; aconitate hydratase 2 / 2-methylisocitrate dehydratase: acnB.
(3) Isocitrate <=> 2-Oxoglutarate. Isocitrate + NADP+ <=> Oxalosuccinate + NADPH + H+ (R01899, EC 1.1.1.42). Catalysed by isocitrate dehydrogenase: icd (BMULJ_02489), icd (BMULJ_02490). Then: Oxalosuccinate <=> 2-Oxoglutarate + CO2 (R00268, EC 1.1.1.42). Catalysed by isocitrate dehydrogenase: icd. Alternatively: Isocitrate + NADP+ <=> 2-Oxoglutarate + CO2 + NADPH + H+ (R00267, EC 1.1.1.42). Catalysed by isocitrate dehydrogenase: icd.
(4) 2-Oxoglutarate + Enzyme N6-(lipoyl)lysine => [Dihydrolipoyllysine-residue succinyltransferase] S-succinyldihydrolipoyllysine. 2-Oxoglutarate + Thiamin diphosphate <=> 3-Carboxy-1-hydroxypropyl-ThPP + CO2 (R00621, EC 1.2.4.2). Catalysed by 2-oxoglutarate dehydrogenase E1 component: sucA (BMULJ_01493). Then: 3-Carboxy-1-hydroxypropyl-ThPP + Enzyme N6-(lipoyl)lysine <=> [Dihydrolipoyllysine-residue succinyltransferase] S-succinyldihydrolipoyllysine + Thiamin diphosphate (R03316, EC 1.2.4.2). Catalysed by 2-oxoglutarate dehydrogenase E1 component: sucA. Alternatively: 2-Oxoglutarate + Enzyme N6-(lipoyl)lysine <=> [Dihydrolipoyllysine-residue succinyltransferase] S-succinyldihydrolipoyllysine + CO2 (R01700, EC 1.2.4.2). Catalysed by 2-oxoglutarate dehydrogenase E1 component: sucA.
(5) [Dihydrolipoyllysine-residue succinyltransferase] S-succinyldihydrolipoyllysine => Succinyl-CoA + Enzyme N6-(dihydrolipoyl)lysine. Succinyl-CoA + Enzyme N6-(dihydrolipoyl)lysine <=> CoA + [Dihydrolipoyllysine-residue succinyltransferase] S-succinyldihydrolipoyllysine (R02570, EC 2.3.1.61). Catalysed by 2-oxoglutarate dehydrogenase E2 component (dihydrolipoamide succinyltransferase): sucB (BMULJ_01494).
(6) Enzyme N6-(dihydrolipoyl)lysine <=> Enzyme N6-(lipoyl)lysine. Enzyme N6-(dihydrolipoyl)lysine + NAD+ <=> Enzyme N6-(lipoyl)lysine + NADH + H+ (R07618, EC 1.8.1.4). Catalysed by dihydrolipoyl dehydrogenase: pdhD (BMULJ_01495), pdhD (BMULJ_02119), pdhD (BMULJ_04552).
(7) Succinyl-CoA <=> Succinate. ATP + Succinate + CoA <=> ADP + Orthophosphate + Succinyl-CoA (R00405, EC 6.2.1.5). Catalysed by succinyl-CoA synthetase alpha subunit: sucD (BMULJ_02605); succinyl-CoA synthetase beta subunit: sucC (BMULJ_02606). Alternatively: Succinyl-CoA + Acetate <=> Acetyl-CoA + Succinate (R10343, EC 2.8.3.18). Catalysed by succinyl-CoA:acetate CoA-transferase: ach1 (BMULJ_04044).
(8) Succinate <=> Fumarate. Quinone + Succinate <=> Hydroquinone + Fumarate (R02164, EC 1.3.5.1). Catalysed by succinate dehydrogenase flavoprotein subunit: sdhA (BMULJ_03866), sdhA (BMULJ_05685); succinate dehydrogenase iron-sulfur subunit: sdhB (BMULJ_03867), sdhB (BMULJ_05686), sdhB (BMULJ_05747), sdhB (BMULJ_05998); succinate dehydrogenase cytochrome b subunit: sdhC (BMULJ_03864), sdhC (BMULJ_05683); succinate dehydrogenase membrane anchor subunit: sdhD (BMULJ_03865), sdhD (BMULJ_05684).
(9) Fumarate <=> (S)-Malate. (S)-Malate <=> Fumarate + H2O (R01082, EC 4.2.1.2). Catalysed by fumarate hydratase, class I: fumA (BMULJ_02176); fumarate hydratase, class II: fumC (BMULJ_01026).
(10) (S)-Malate <=> Oxaloacetate. (S)-Malate + NAD+ <=> Oxaloacetate + NADH + H+ (R00342, EC 1.1.1.37). Catalysed by malate dehydrogenase: mdh (BMULJ_03862).

Tetrahydrofolate biosynthesis, GTP => THF (module M00126, complete in this genome):
(1) GTP <=> Formamidopyrimidine nucleoside triphosphate. GTP + H2O <=> Formamidopyrimidine nucleoside triphosphate (R00428, EC 3.5.4.16). Catalysed by GTP cyclohydrolase IA: folE (BMULJ_03230), folE (BMULJ_05688); GTP cyclohydrolase IB: BMULJ_03697.
(2) Formamidopyrimidine nucleoside triphosphate <=> 2,5-Diaminopyrimidine nucleoside triphosphate. Formamidopyrimidine nucleoside triphosphate + H2O <=> 2,5-Diaminopyrimidine nucleoside triphosphate + Formate (R05046, EC 3.5.4.16). Catalysed by GTP cyclohydrolase IA: folE; GTP cyclohydrolase IB: BMULJ_03697.
(3) 2,5-Diaminopyrimidine nucleoside triphosphate <=> 2,5-Diamino-6-(5'-triphosphoryl-3',4'-trihydroxy-2'-oxopentyl)-amino-4-oxopyrimidine (R05048, EC 3.5.4.16). Catalysed by GTP cyclohydrolase IA: folE; GTP cyclohydrolase IB: BMULJ_03697.
(4) 2,5-Diamino-6-(5'-triphosphoryl-3',4'-trihydroxy-2'-oxopentyl)-amino-4-oxopyrimidine <=> 7,8-Dihydroneopterin 3'-triphosphate. 7,8-Dihydroneopterin 3'-triphosphate + H2O <=> 2,5-Diamino-6-(5'-triphosphoryl-3',4'-trihydroxy-2'-oxopentyl)-amino-4-oxopyrimidine (R04639, EC 3.5.4.16). Catalysed by GTP cyclohydrolase IA: folE; GTP cyclohydrolase IB: BMULJ_03697.
(5) 7,8-Dihydroneopterin 3'-triphosphate <=> Dihydroneopterin phosphate. 7,8-Dihydroneopterin 3'-triphosphate + H2O <=> Dihydroneopterin phosphate + Diphosphate (R04638, EC 3.6.1.67). Catalysed by dihydroneopterin triphosphate diphosphatase: ntpA (BMULJ_02686).
(6) Dihydroneopterin phosphate <=> 7,8-Dihydroneopterin. Reaction R04621. No gene is listed for this step.
(7) 7,8-Dihydroneopterin <=> 6-(Hydroxymethyl)-7,8-dihydropterin. 7,8-Dihydroneopterin <=> Glycolaldehyde + 6-(Hydroxymethyl)-7,8-dihydropterin (R03504, EC 4.1.2.25). Catalysed by 7,8-dihydroneopterin aldolase/epimerase/oxygenase: folB (BMULJ_00259), folB (BMULJ_05009).
(8) 6-(Hydroxymethyl)-7,8-dihydropterin <=> 6-Hydroxymethyl-7,8-dihydropterin diphosphate. ATP + 6-(Hydroxymethyl)-7,8-dihydropterin <=> AMP + 6-Hydroxymethyl-7,8-dihydropterin diphosphate (R03503, EC 2.7.6.3). Catalysed by 2-amino-4-hydroxy-6-hydroxymethyldihydropteridine diphosphokinase: folK (BMULJ_00610).
(9) From the product of step 7: 6-(Hydroxymethyl)-7,8-dihydropterin <=> Dihydropteroate. 6-(Hydroxymethyl)-7,8-dihydropterin + 4-Aminobenzoate <=> Dihydropteroate + H2O (R03066, EC 2.5.1.15). Catalysed by dihydropteroate synthase: folP (BMULJ_01221).
(10) From the product of step 8: 6-Hydroxymethyl-7,8-dihydropterin diphosphate <=> Dihydropteroate. 6-Hydroxymethyl-7,8-dihydropterin diphosphate + 4-Aminobenzoate <=> Diphosphate + Dihydropteroate (R03067, EC 2.5.1.15). Catalysed by dihydropteroate synthase: folP.
(11) Dihydropteroate <=> Dihydrofolate. ATP + Dihydropteroate + L-Glutamate <=> ADP + Orthophosphate + Dihydrofolate (R02237, EC 6.3.2.12, 6.3.2.17). Catalysed by dihydrofolate synthase / folylpolyglutamate synthase: folC (BMULJ_03893).
(12) Dihydrofolate <=> Tetrahydrofolate. Tetrahydrofolate + NAD+ <=> Dihydrofolate + NADH + H+ (R00936, EC 1.5.1.3). Catalysed by dihydrofolate reductase: folA (BMULJ_01018). Alternatively: Tetrahydrofolate + NADP+ <=> Dihydrofolate + NADPH + H+ (R00939, EC 1.5.1.3). Catalysed by dihydrofolate reductase: folA.

De novo purine biosynthesis, PRPP + glutamine => IMP (module M00048, complete in this genome):
(1) 5-Phospho-alpha-D-ribose 1-diphosphate + L-Glutamine <=> 5-Phosphoribosylamine. 5-Phosphoribosylamine + Diphosphate + L-Glutamate <=> L-Glutamine + 5-Phospho-alpha-D-ribose 1-diphosphate + H2O (R01072, EC 2.4.2.14). Catalysed by amidophosphoribosyltransferase: purF (BMULJ_03896).
(2) 5-Phosphoribosylamine <=> 5'-Phosphoribosylglycinamide. ATP + 5-Phosphoribosylamine + Glycine <=> ADP + Orthophosphate + 5'-Phosphoribosylglycinamide (R04144, EC 6.3.4.13). Catalysed by phosphoribosylamine---glycine ligase: purD (BMULJ_02281).
(3) 5'-Phosphoribosylglycinamide <=> 5'-Phosphoribosyl-N-formylglycinamide. 10-Formyltetrahydrofolate + 5'-Phosphoribosylglycinamide <=> Tetrahydrofolate + 5'-Phosphoribosyl-N-formylglycinamide (R04325, EC 2.1.2.2). Catalysed by phosphoribosylglycinamide formyltransferase 1: purN (BMULJ_02475). Alternatively: Formate + ATP + 5'-Phosphoribosylglycinamide <=> ADP + Orthophosphate + 5'-Phosphoribosyl-N-formylglycinamide (R06974, EC 6.3.1.21). Catalysed by phosphoribosylglycinamide formyltransferase 2: purT (BMULJ_02306).
(4) 5'-Phosphoribosyl-N-formylglycinamide <=> 2-(Formamido)-N1-(5'-phosphoribosyl)acetamidine. ATP + 5'-Phosphoribosyl-N-formylglycinamide + L-Glutamine + H2O <=> ADP + Orthophosphate + 2-(Formamido)-N1-(5'-phosphoribosyl)acetamidine + L-Glutamate (R04463, EC 6.3.5.3). Catalysed by phosphoribosylformylglycinamidine synthase: purL (BMULJ_01883).
(5) 2-(Formamido)-N1-(5'-phosphoribosyl)acetamidine <=> Aminoimidazole ribotide. ATP + 2-(Formamido)-N1-(5'-phosphoribosyl)acetamidine <=> ADP + Orthophosphate + Aminoimidazole ribotide (R04208, EC 6.3.3.1). Catalysed by phosphoribosylformylglycinamidine cyclo-ligase: purM (BMULJ_00614).
(6) Aminoimidazole ribotide <=> 5-Carboxyamino-1-(5-phospho-D-ribosyl)imidazole. ATP + Aminoimidazole ribotide + HCO3- <=> ADP + Orthophosphate + 5-Carboxyamino-1-(5-phospho-D-ribosyl)imidazole (R07404, EC 6.3.4.18). Catalysed by 5-(carboxyamino)imidazole ribonucleotide synthase: purK (BMULJ_02585).
(7) 5-Carboxyamino-1-(5-phospho-D-ribosyl)imidazole <=> 1-(5-Phospho-D-ribosyl)-5-amino-4-imidazolecarboxylate (R07405, EC 5.4.99.18). Catalysed by 5-(carboxyamino)imidazole ribonucleotide mutase: purE (BMULJ_02586).
(8) 1-(5-Phospho-D-ribosyl)-5-amino-4-imidazolecarboxylate <=> 1-(5'-Phosphoribosyl)-5-amino-4-(N-succinocarboxamide)-imidazole. ATP + 1-(5-Phospho-D-ribosyl)-5-amino-4-imidazolecarboxylate + L-Aspartate <=> ADP + Orthophosphate + 1-(5'-Phosphoribosyl)-5-amino-4-(N-succinocarboxamide)-imidazole (R04591, EC 6.3.2.6). Catalysed by phosphoribosylaminoimidazole-succinocarboxamide synthase: purC (BMULJ_02587).
(9) 1-(5'-Phosphoribosyl)-5-amino-4-(N-succinocarboxamide)-imidazole <=> 1-(5'-Phosphoribosyl)-5-amino-4-imidazolecarboxamide. 1-(5'-Phosphoribosyl)-5-amino-4-(N-succinocarboxamide)-imidazole <=> Fumarate + 1-(5'-Phosphoribosyl)-5-amino-4-imidazolecarboxamide (R04559, EC 4.3.2.2). Catalysed by adenylosuccinate lyase: purB (BMULJ_00520).
(10) 1-(5'-Phosphoribosyl)-5-amino-4-imidazolecarboxamide <=> 1-(5'-Phosphoribosyl)-5-formamido-4-imidazolecarboxamide. 10-Formyltetrahydrofolate + 1-(5'-Phosphoribosyl)-5-amino-4-imidazolecarboxamide <=> Tetrahydrofolate + 1-(5'-Phosphoribosyl)-5-formamido-4-imidazolecarboxamide (R04560, EC 2.1.2.3). Catalysed by phosphoribosylaminoimidazolecarboxamide formyltransferase / IMP cyclohydrolase: purH (BMULJ_00545).
(11) 1-(5'-Phosphoribosyl)-5-formamido-4-imidazolecarboxamide <=> IMP. IMP + H2O <=> 1-(5'-Phosphoribosyl)-5-formamido-4-imidazolecarboxamide (R01127, EC 3.5.4.10). Catalysed by phosphoribosylaminoimidazolecarboxamide formyltransferase / IMP cyclohydrolase: purH.

Pentose phosphate pathway (Pentose phosphate cycle) (module M00004, complete in this genome):
(1) beta-D-Glucose 6-phosphate <=> D-Glucono-1,5-lactone 6-phosphate. beta-D-Glucose 6-phosphate + NADP+ <=> D-Glucono-1,5-lactone 6-phosphate + NADPH + H+ (R02736, EC 1.1.1.363, 1.1.1.49). Catalysed by glucose-6-phosphate 1-dehydrogenase: zwf (BMULJ_00802), zwf (BMULJ_05172). Alternatively: beta-D-Glucose 6-phosphate + NAD+ <=> D-Glucono-1,5-lactone 6-phosphate + NADH + H+ (R10907, EC 1.1.1.363). Catalysed by glucose-6-phosphate 1-dehydrogenase: zwf.
(2) D-Glucono-1,5-lactone 6-phosphate <=> 6-Phospho-D-gluconate. D-Glucono-1,5-lactone 6-phosphate + H2O <=> 6-Phospho-D-gluconate (R02035, EC 3.1.1.31). Catalysed by 6-phosphogluconolactonase: pgl (BMULJ_00801); 6-phosphogluconolactonase: ybhE (BMULJ_02167), BMULJ_02309.
(3) 6-Phospho-D-gluconate <=> D-Ribulose 5-phosphate. 6-Phospho-D-gluconate + NADP+ <=> D-Ribulose 5-phosphate + CO2 + NADPH + H+ (R01528, EC 1.1.1.44). Catalysed by 6-phosphogluconate dehydrogenase: gnd (BMULJ_03838). Alternatively: 6-Phospho-D-gluconate + NAD+ <=> D-Ribulose 5-phosphate + CO2 + NADH + H+ (R10221, EC 1.1.1.343). Catalysed by 6-phosphogluconate dehydrogenase: gnd.
(4) D-Ribulose 5-phosphate <=> D-Xylulose 5-phosphate (R01529, EC 5.1.3.1). Catalysed by ribulose-phosphate 3-epimerase: rpe (BMULJ_00375).
(5) From the product of step 3: D-Ribulose 5-phosphate <=> D-Ribose 5-phosphate. D-Ribose 5-phosphate <=> D-Ribulose 5-phosphate (R01056, EC 5.3.1.6). Catalysed by ribose 5-phosphate isomerase A: rpiA (BMULJ_01560).
(6) D-Ribose 5-phosphate + D-Xylulose 5-phosphate <=> Sedoheptulose 7-phosphate + D-Glyceraldehyde 3-phosphate. Sedoheptulose 7-phosphate + D-Glyceraldehyde 3-phosphate <=> D-Ribose 5-phosphate + D-Xylulose 5-phosphate (R01641, EC 2.2.1.1). Catalysed by transketolase: tktA (BMULJ_00489), BMULJ_03523, BMULJ_03524.
(7) Sedoheptulose 7-phosphate + D-Glyceraldehyde 3-phosphate <=> D-Erythrose 4-phosphate + D-Fructose 6-phosphate (R08575, EC 2.2.1.2). Catalysed by transaldolase: talA (BMULJ_02322).
(8) D-Erythrose 4-phosphate + D-Xylulose 5-phosphate <=> D-Fructose 6-phosphate + D-Glyceraldehyde 3-phosphate. D-Fructose 6-phosphate + D-Glyceraldehyde 3-phosphate <=> D-Erythrose 4-phosphate + D-Xylulose 5-phosphate (R01067, EC 2.2.1.1). Catalysed by transketolase: tktA, BMULJ_03523, BMULJ_03524.
(9) D-Fructose 6-phosphate <=> alpha-D-Glucose 6-phosphate. alpha-D-Glucose 6-phosphate <=> D-Fructose 6-phosphate (R13199, EC 5.3.1.9). Catalysed by glucose-6-phosphate isomerase: pgi (BMULJ_01886).
(10) alpha-D-Glucose 6-phosphate <=> beta-D-Glucose 6-phosphate (R02739, EC 5.3.1.9). Catalysed by glucose-6-phosphate isomerase: pgi.

Valine/isoleucine biosynthesis, pyruvate => valine / 2-oxobutanoate => isoleucine (module M00019, complete in this genome):
(1) Pyruvate <=> (S)-2-Acetolactate. (S)-2-Acetolactate + CO2 <=> 2 Pyruvate (R00226, EC 2.2.1.6). Catalysed by acetolactate synthase I/II/III large subunit: ilvB (BMULJ_02251), ilvB (BMULJ_03129), ilvB (BMULJ_03564), BMULJ_04512; acetolactate synthase I/III small subunit: ilvH (BMULJ_02250).
(2) (S)-2-Acetolactate <=> 3-Hydroxy-3-methyl-2-oxobutanoic acid (R05071, EC 1.1.1.86). Catalysed by ketol-acid reductoisomerase: ilvC (BMULJ_02249).
(3) 3-Hydroxy-3-methyl-2-oxobutanoic acid => (R)-2,3-Dihydroxy-3-methylbutanoate. (R)-2,3-Dihydroxy-3-methylbutanoate + NADP+ <=> 3-Hydroxy-3-methyl-2-oxobutanoic acid + NADPH + H+ (R04440, EC 1.1.1.86). Catalysed by ketol-acid reductoisomerase: ilvC.
- Alternative to steps 2-3: (S)-2-Acetolactate => (R)-2,3-Dihydroxy-3-methylbutanoate. (R)-2,3-Dihydroxy-3-methylbutanoate + NADP+ <=> (S)-2-Acetolactate + NADPH + H+ (R04439, EC 1.1.1.86). Catalysed by ketol-acid reductoisomerase: ilvC.
(4) (R)-2,3-Dihydroxy-3-methylbutanoate <=> 3-Methyl-2-oxobutanoic acid. (R)-2,3-Dihydroxy-3-methylbutanoate <=> 3-Methyl-2-oxobutanoic acid + H2O (R04441, EC 4.2.1.9). Catalysed by dihydroxy-acid dehydratase: ilvD (BMULJ_02426), ilvD (BMULJ_04058).
(5) 3-Methyl-2-oxobutanoic acid <=> L-Valine. L-Valine + 2-Oxoglutarate <=> 3-Methyl-2-oxobutanoic acid + L-Glutamate (R01214, EC 2.6.1.42). Catalysed by branched-chain amino acid aminotransferase: BMULJ_02593.
(6) New starting compound: 2-Oxobutanoate <=> (S)-2-Aceto-2-hydroxybutanoate. Pyruvate + 2-Oxobutanoate <=> (S)-2-Aceto-2-hydroxybutanoate + CO2 (R08648, EC 2.2.1.6). Catalysed by acetolactate synthase I/II/III large subunit: ilvB, BMULJ_04512; acetolactate synthase I/III small subunit: ilvH.
(7) (S)-2-Aceto-2-hydroxybutanoate <=> (R)-3-Hydroxy-3-methyl-2-oxopentanoate (R05069, EC 1.1.1.86). Catalysed by ketol-acid reductoisomerase: ilvC.
(8) (R)-3-Hydroxy-3-methyl-2-oxopentanoate => (R)-2,3-Dihydroxy-3-methylpentanoate. (R)-2,3-Dihydroxy-3-methylpentanoate + NADP+ <=> (R)-3-Hydroxy-3-methyl-2-oxopentanoate + NADPH + H+ (R05068, EC 1.1.1.86). Catalysed by ketol-acid reductoisomerase: ilvC.
(9) (R)-2,3-Dihydroxy-3-methylpentanoate <=> (S)-3-Methyl-2-oxopentanoic acid. (R)-2,3-Dihydroxy-3-methylpentanoate <=> (S)-3-Methyl-2-oxopentanoic acid + H2O (R05070, EC 4.2.1.9). Catalysed by dihydroxy-acid dehydratase: ilvD.
(10) (S)-3-Methyl-2-oxopentanoic acid <=> L-Isoleucine. L-Isoleucine + 2-Oxoglutarate <=> (S)-3-Methyl-2-oxopentanoic acid + L-Glutamate (R02199, EC 2.6.1.42). Catalysed by branched-chain amino acid aminotransferase: BMULJ_02593.

Heme biosynthesis, plants and bacteria, glutamate => heme (module M00121, complete in this genome):
(1) L-Glutamate <=> L-Glutamyl-tRNA(Glu). tRNA(Glu) + L-Glutamate + ATP <=> L-Glutamyl-tRNA(Glu) + Diphosphate + AMP (R05578, EC 6.1.1.17). Catalysed by glutamyl-tRNA synthetase: gltX (BMULJ_02034).
